Cardiolipin Biosynthesis CL(i-13:0/22:0/23:0/25:0) (SMP0339778)

Organism: Mus musculus
Category: Metabolite Pathway / Metabolic

Description:
Cardiolipin (CL) is an important component of the inner mitochondrial membrane where it constitutes about 20% of the total lipid composition. It is essential for the optimal function of numerous enzymes that are involved in mitochondrial energy metabolism (Wikipedia). Cardiolipin biosynthesis occurs mainly in the mitochondria, but there also exists an alternative synthesis route for CDP-diacylglycerol that takes place in the endoplasmic reticulum. This second route may supplement this pathway. All membrane-localized enzymes are coloured dark green in the image. First, dihydroxyacetone phosphate (or glycerone phosphate) from glycolysis is used by the cytosolic enzyme glycerol-3-phosphate dehydrogenase [NAD(+)] to synthesize sn-glycerol 3-phosphate. Second, the mitochondrial outer membrane enzyme glycerol-3-phosphate acyltransferase esterifies an acyl-group to the sn-1 position of sn-glycerol 3-phosphate to form 1-acyl-sn-glycerol 3-phosphate (lysophosphatidic acid or LPA). Third, the enzyme 1-acyl-sn-glycerol-3-phosphate acyltransferase converts LPA into phosphatidic acid (PA or 1,2-diacyl-sn-glycerol 3-phosphate) by esterifying an acyl-group to the sn-2 position of the glycerol backbone. PA is then transferred to the inner mitochondrial membrane to continue cardiolipin synthesis. Fourth, magnesium-dependent phosphatidate cytidylyltransferase catalyzes the conversion of PA into CDP-diacylglycerol. Fifth, CDP-diacylglycerol--glycerol-3-phosphate 3-phosphatidyltransferase synthesizes phosphatidylglycerophosphate (PGP). Sixth, phosphatidylglycerophosphatase and protein-tyrosine phosphatase dephosphorylates PGP to form phosphatidylglycerol (PG). Last, cardiolipin synthase catalyzes the synthesis of cardiolipin by transferring a phosphatidyl group from a second CDP-diacylglycerol to PG. It requires a divalent metal cation cofactor.

References:
PMID 3027100, PMID 3755721, PMID 3015943, PMID 1721057, PMID 16682971, PMID 16141072